Peptidoglycan biosynthesis in Companilactobacillus alimentarius
Subsystem of Lactobacillus alimentarius DSM 20249 (Tjmoutinho/Lactobacillus), a genome-scale metabolic model of Companilactobacillus alimentarius. It holds 7 reactions and 6 genes.
The model file names no subsystems; reactions are grouped by the subsystem or pathway that their identifiers have in BiGG, VMH, KEGG or MetaCyc, so a group may be only a fragment of its pathway.

- ATP + L-Lysine + UDP-N-acetylmuramoyl-L-alanyl-D-glutamate <-> ADP + Phosphate + H+ + UDP-N-acetylmuramoyl-L-alanyl-D-glutamyl-L-lysine in the cytosol. UDP-N-acetylmuramoyl-L-alanyl-D-glutamate:L-lysine gamma-ligase (ADP-forming) (EC 6.3.2.7), encoded by 1423720_._3_._peg_._1380 or 1423720_._3_._peg_._2113.
- H2O + Bactoprenyl diphosphate -> Phosphate + 2 H+ + Undecaprenylphosphate in the cytosol. Undecaprenyl-diphosphate phosphohydrolase (EC 3.6.1.27), encoded by 1423720_._3_._peg_._989.
- Undecaprenylphosphate + UDPMurAc(oyl-L-Ala-D-gamma-Glu-L-Lys-D-Ala-D-Ala) <-> UMP + MurAc(oyl-L-Ala-D-gamma-Glu-L-Lys-D-Ala-D-Ala)-diphospho- undecaprenol in the cytosol. UDPMurAc(oyl-L-Ala-D-gamma-Glu-L-Lys-D-Ala-D-Ala):undecaprenyl-phosphate phospho-N-acetylmuramoyl-pentapeptide-transferase (EC 2.7.8.13), encoded by 1423720_._3_._peg_._1646.
- Undecaprenylphosphate + UDP-N-acetylmuramoyl-L-alanyl-D-glutamyl-6-carboxy-L-lysyl-D-alanyl- D-alanine <-> UMP + Undecaprenyl-diphospho-N-acetylmuramoyl-L-alanyl-D-glutamyl-meso-2-6-diaminopimeloyl-D-alanyl-D-alanine in the cytosol. UDP-N-acetylmuramoyl-L-alanyl-gamma-D-glutamyl-meso-2,6-diaminopimeloyl-D-alanyl-D-alanine:undecaprenyl-phosphate phospho-N-acetylmuramoyl-pentapeptide-transferase (EC 2.7.8.13), encoded by 1423720_._3_._peg_._1646.
- UDP-N-acetylglucosamine + Undecaprenyl-diphospho-N-acetylmuramoyl-L-alanyl-D-glutamyl-meso-2-6-diaminopimeloyl-D-alanyl-D-alanine <-> UDP + Undecaprenyl-diphospho-N-acetylmuramoyl--N-acetylglucosamine-L-ala-D-glu-meso-2-6-diaminopimeloyl-D-ala-D-ala in the cytosol. UDP-N-acetyl-D-glucosamine:undecaprenyl-diphospho-N-acetylmuramoyl-L-alanyl-gamma-D-glutamyl-meso-2,6-diaminopimeloyl-D-alanyl-D-alanine 4-beta-N-acetylglucosaminlytransferase (EC 2.4.1.227), encoded by 1423720_._3_._peg_._1648.
- UDP-N-acetylglucosamine + MurAc(oyl-L-Ala-D-gamma-Glu-L-Lys-D-Ala-D-Ala)-diphospho- undecaprenol <-> UDP + Undecaprenyl-diphospho-N-acetylmuramoyl-(N-acetylglucosamine)-L-alanyl-gamma-D-glutamyl-L-lysyl-D-alanyl-D-alanine in the cytosol. UDP-N-acetyl-D-glucosamine:N-acetyl-alpha-D-muramyl(oyl-L-Ala-gamma-D-Glu-L-Lys-D-Ala-D-Ala)-diphosphoundecaprenol 4-beta-N-acetylglucosaminlytransferase (EC 2.4.1.227), encoded by 1423720_._3_._peg_._1648.
- ATP + NH3 + Undecaprenyl-diphospho-N-acetylmuramoyl-(N-acetylglucosamine)-L-alanyl-gamma-D-glutamyl-L-lysyl-D-alanyl-D-alanine -> ADP + Phosphate + H+ + Undecaprenyl-diphospho-N-acetylmuramoyl-(N-acetylglucosamine)-L-alanyl-D-isoglutaminyl-L-lysyl-D-alanyl-D-alanine in the cytosol. Undecaprenyl-diphospho-N-acetylmuramoyl-(N-acetylglucosamine)-L-alanyl-gamma-D-glutamyl-L-lysyl-D-alanyl-D-alanine:ammonia ligase (ADP-forming) (EC 6.3.5.-), encoded by 1423720_._3_._peg_._2040.